Organism: Homo sapiens
Category: Metabolic

## Description
A triglyceride (TG, triacylglycerol, TAG, or triacylglyceride) is an ester derived from glycerol and three fatty acids. Triglycerides are the main constituents of body fat in humans and other animals, as well as vegetable fat. They are also present in the blood to enable the bidirectional transference of adipose fat and blood glucose from the liver, and are a major component of human skin oils. (Wikipedia) De novo biosynthesis of triglycerides is also known as the phosphatidic acid pathway, and it is mainly associated with the liver and adipose tissue. All membrane-localized enzymes are coloured dark green in the image. First, dihydroxyacetone phosphate (or glycerone phosphate) from glycolysis is used by the cytosolic enzyme glycerol-3-phosphate dehydrogenase [NAD(+)] to synthesize sn-glycerol 3-phosphate. Second, the mitochondrial outer membrane enzyme glycerol-3-phosphate acyltransferase esterifies an acyl-group to the sn-1 position of sn-glycerol 3-phosphate to form 1-acyl-sn-glycerol 3-phosphate (lysophosphatidic acid or LPA). The next three steps are localized to the endoplasmic reticulum membrane. The enzyme 1-acyl-sn-glycerol-3-phosphate acyltransferase converts LPA into phosphatidic acid (1,2-diacyl-sn-glycerol 3-phosphate) by esterifying an acyl-group to the sn-2 position of the glycerol backbone. Next, magnesium-dependent phosphatidate phosphatase catalyzes the conversion of phosphatidic acid into diacylglycerol. Last, the enzyme diacylglycerol O-acyltransferase synthesizes triacylglycerol from diacylglycerol and a fatty acyl-CoA.

## Proteins
Glycerol-3-phosphate acyltransferase 1, mitochondrial (GPAM, Q9HCL2); Glycerol-3-phosphate dehydrogenase [NAD(+)], cytoplasmic (GPD1, P21695); 1-acyl-sn-glycerol-3-phosphate acyltransferase alpha (AGPAT1, Q99943); Diacylglycerol O-acyltransferase 1 (DGAT1, O75907); Phosphatidate phosphatase LPIN1 (LPIN1, Q14693)

## Metabolites
Arachidonyl-CoA; Coenzyme A; DG(24:0/20:0/0:0); Dihydroxyacetone phosphate; Eicosanoyl-CoA; Glycerol 3-phosphate; Hydrogen Ion; LPA(24:0/0:0); NAD; NADH; PA(24:0/20:0); Phosphate; TG(24:0/20:0/20:4(5Z,8Z,11Z,14Z)); Tetracosanoyl-CoA; Water

## Reactions
1. NADH + Dihydroxyacetone phosphate + Hydrogen Ion => NAD + Glycerol 3-phosphate; catalysed by Glycerol-3-phosphate dehydrogenase [NAD(+)], cytoplasmic (GPD1)
2. Tetracosanoyl-CoA + Glycerol 3-phosphate => Coenzyme A + LPA(24:0/0:0); catalysed by Glycerol-3-phosphate acyltransferase 1, mitochondrial (GPAM)
3. Eicosanoyl-CoA + LPA(24:0/0:0) => Coenzyme A + PA(24:0/20:0); catalysed by 1-acyl-sn-glycerol-3-phosphate acyltransferase alpha (AGPAT1)
4. Water + PA(24:0/20:0) => DG(24:0/20:0/0:0) + Phosphate; catalysed by Phosphatidate phosphatase LPIN1 (LPIN1)
5. Arachidonyl-CoA + DG(24:0/20:0/0:0) => Coenzyme A + TG(24:0/20:0/20:4(5Z,8Z,11Z,14Z)); catalysed by Diacylglycerol O-acyltransferase 1 (DGAT1)

## Linked pathways
Glycolysis via Dihydroxyacetone phosphate

## References
PMID 18238778, PMID 21873652, PMID 16214399, PMID 8944226, PMID 24549054, PMID 7772607, PMID 14702039, PMID 17974005

Pathway: De Novo Triacylglycerol Biosynthesis TG(24:0/20:0/20:4(5Z,8Z,11Z,14Z)) (SMP0020167, PW021042)